Cardiolipin Biosynthesis CL(8:0/10:0/i-17:0/a-25:0) (SMP0228477)

Organism: Homo sapiens
Category: Metabolite Pathway / Metabolic

Description
Cardiolipin (CL) is an important component of the inner mitochondrial membrane where it constitutes about 20% of the total lipid composition. It is essential for the optimal function of numerous enzymes that are involved in mitochondrial energy metabolism (Wikipedia). Cardiolipin biosynthesis occurs mainly in the mitochondria, but there also exists an alternative synthesis route for CDP-diacylglycerol that takes place in the endoplasmic reticulum. This second route may supplement this pathway. All membrane-localized enzymes are coloured dark green in the image. First, dihydroxyacetone phosphate (or glycerone phosphate) from glycolysis is used by the cytosolic enzyme glycerol-3-phosphate dehydrogenase [NAD(+)] to synthesize sn-glycerol 3-phosphate. Second, the mitochondrial outer membrane enzyme glycerol-3-phosphate acyltransferase esterifies an acyl-group to the sn-1 position of sn-glycerol 3-phosphate to form 1-acyl-sn-glycerol 3-phosphate (lysophosphatidic acid or LPA). Third, the enzyme 1-acyl-sn-glycerol-3-phosphate acyltransferase converts LPA into phosphatidic acid (PA or 1,2-diacyl-sn-glycerol 3-phosphate) by esterifying an acyl-group to the sn-2 position of the glycerol backbone. PA is then transferred to the inner mitochondrial membrane to continue cardiolipin synthesis. Fourth, magnesium-dependent phosphatidate cytidylyltransferase catalyzes the conversion of PA into CDP-diacylglycerol. Fifth, CDP-diacylglycerol--glycerol-3-phosphate 3-phosphatidyltransferase synthesizes phosphatidylglycerophosphate (PGP). Sixth, phosphatidylglycerophosphatase and protein-tyrosine phosphatase dephosphorylates PGP to form phosphatidylglycerol (PG). Last, cardiolipin synthase catalyzes the synthesis of cardiolipin by transferring a phosphatidyl group from a second CDP-diacylglycerol to PG. It requires a divalent metal cation cofactor.

Reactions among these elements
1. Dihydroxyacetone phosphate + NADH => Glycerol 3-phosphate + NAD; catalysed by Glycerol-3-phosphate dehydrogenase [NAD(+)], cytoplasmic (GPD1)
2. Octanoyl-CoA + Glycerol 3-phosphate => Coenzyme A + LysoPA(8:0/0:0); catalysed by Glycerol-3-phosphate acyltransferase (GPAM)

Proteins
Glycerol-3-phosphate dehydrogenase [NAD(+)], cytoplasmic (GPD1, P21695); 1-Acyl-sn-glycerol-3-phosphate acyltransferase epsilon (AGPAT5, Q9NUQ2); Phosphatidate cytidylyltransferase 2 (CDS2, O95674); CDP-diacylglycerol--glycerol-3-phosphate 3-phosphatidyltransferase, mitochondrial (PGS1, Q32NB8); Phosphatidylglycerophosphatase and protein-tyrosine phosphatase 1 (PTPMT1, Q8WUK0); Cardiolipin synthase (CRLS1, Q9UJA2); Glycerol-3-phosphate acyltransferase

Genes in the diagram
GPAM

Metabolites
CDP-DG(i-17:0/a-25:0); Coenzyme A; Cytidine monophosphate; Cytidine triphosphate; Decanoyl-CoA; Dihydroxyacetone phosphate; Glycerol 3-phosphate; Hydrogen Ion; LysoPA(8:0/0:0); NAD; NADH; Octanoyl-CoA; PA(8:0/10:0); PG(16:0/16:0); Phosphate; Pyrophosphate; Water

References
PMID 16678169, PMID 21173190, PMID 22409430, PMID 18238778, PMID 24549054, PMID 7772607, PMID 14702039, PMID 17974005